# Cardiolipin Biosynthesis CL(10:0/i-12:0/15:0/i-16:0) (SMP0180204)

Organism: Homo sapiens
Category: Metabolic

## Description
Cardiolipin (CL) is an important component of the inner mitochondrial membrane where it constitutes about 20% of the total lipid composition. It is essential for the optimal function of numerous enzymes that are involved in mitochondrial energy metabolism (Wikipedia). Cardiolipin biosynthesis occurs mainly in the mitochondria, but there also exists an alternative synthesis route for CDP-diacylglycerol that takes place in the endoplasmic reticulum. This second route may supplement this pathway. All membrane-localized enzymes are coloured dark green in the image. First, dihydroxyacetone phosphate (or glycerone phosphate) from glycolysis is used by the cytosolic enzyme glycerol-3-phosphate dehydrogenase [NAD(+)] to synthesize sn-glycerol 3-phosphate. Second, the mitochondrial outer membrane enzyme glycerol-3-phosphate acyltransferase esterifies an acyl-group to the sn-1 position of sn-glycerol 3-phosphate to form 1-acyl-sn-glycerol 3-phosphate (lysophosphatidic acid or LPA). Third, the enzyme 1-acyl-sn-glycerol-3-phosphate acyltransferase converts LPA into phosphatidic acid (PA or 1,2-diacyl-sn-glycerol 3-phosphate) by esterifying an acyl-group to the sn-2 position of the glycerol backbone. PA is then transferred to the inner mitochondrial membrane to continue cardiolipin synthesis. Fourth, magnesium-dependent phosphatidate cytidylyltransferase catalyzes the conversion of PA into CDP-diacylglycerol. Fifth, CDP-diacylglycerol--glycerol-3-phosphate 3-phosphatidyltransferase synthesizes phosphatidylglycerophosphate (PGP). Sixth, phosphatidylglycerophosphatase and protein-tyrosine phosphatase dephosphorylates PGP to form phosphatidylglycerol (PG). Last, cardiolipin synthase catalyzes the synthesis of cardiolipin by transferring a phosphatidyl group from a second CDP-diacylglycerol to PG. It requires a divalent metal cation cofactor.

## Proteins
Glycerol-3-phosphate dehydrogenase [NAD(+)], cytoplasmic (GPD1, P21695); 1-Acyl-sn-glycerol-3-phosphate acyltransferase epsilon (AGPAT5, Q9NUQ2); Phosphatidate cytidylyltransferase 2 (CDS2, O95674); CDP-diacylglycerol--glycerol-3-phosphate 3-phosphatidyltransferase, mitochondrial (PGS1, Q32NB8); Phosphatidylglycerophosphatase and protein-tyrosine phosphatase 1 (PTPMT1, Q8WUK0); Cardiolipin synthase (CRLS1, Q9UJA2)

## Metabolites
Cytidine monophosphate; Cytidine triphosphate; Decanoyl-CoA; Dihydroxyacetone phosphate; Glycerol 3-phosphate; Isododecanoyl-CoA; LysoPA(10:0/0:0); NAD; NADH; PA(10:0/i-12:0); PG(16:0/16:0)

## Reactions among these elements
1. Dihydroxyacetone phosphate + NADH => Glycerol 3-phosphate + NAD; catalyst: Glycerol-3-phosphate dehydrogenase [NAD(+)], cytoplasmic (GPD1)
2. Decanoyl-CoA + Glycerol 3-phosphate => Coenzyme A + LysoPA(10:0/0:0); catalyst: Glycerol-3-phosphate acyltransferase (GPAM), glycerol-3-phosphate acyltransferase
3. LysoPA(10:0/0:0) + Isododecanoyl-CoA => Coenzyme A + PA(10:0/i-12:0); catalyst: 1-Acyl-sn-glycerol-3-phosphate acyltransferase epsilon

## References
PMID 16678169, PMID 21173190, PMID 22409430, PMID 16460752, PMID 24549054, PMID 7772607, PMID 14702039, PMID 17974005